One subsystem of AGORA2 Actinobacillus pleuropneumoniae serovar 10 str D13039, a genome-scale metabolic model of Actinobacillus pleuropneumoniae serovar 10 str D13039, version 2.01: 9 reactions and 9 genes.

1. 5aizc decarboxylase, EC 4.1.1.21
   5-amino-1-(5-phospho-D-ribosyl)imidazole-4-carboxylate + H+ -> 5-amino-1-(5-phospho-D-ribosyl)imidazole + CO2  (cytosol)
   Genes: (APPSER10_RS03310 and APPSER10_RS03300) or APPSER10_RS03310 or APPSER10_RS03300

2. 5-Nucleotidase (IMP), EC 3.1.3.5, 3.1.3.99
   H2O + IMP -> Inosine + phosphate  (cytosol)
   Genes: APPSER10_RS03860 or APPSER10_RS09060

3. Purine-Nucleoside Phosphorylase (Inosine), EC 2.4.2.1, 2.4.2.15
   Inosine + phosphate <-> Hypoxanthine + alpha-D-Ribose 1-phosphate  (cytosol)
   Genes: APPSER10_RS05140 or deoD

4. Purine-Nucleoside Phosphorylase (Deoxyinosine), EC 2.4.2.1, 2.4.2.4
   Deoxyinosine + phosphate <-> 2-Deoxy-D-ribose 1-phosphate + Hypoxanthine  (cytosol)
   Genes: APPSER10_RS05140 or deoD

5. Purine-Nucleoside Phosphorylase (Deoxyadenosine), EC 2.4.2.1
   2-deoxyadenosine + phosphate <-> 2-Deoxy-D-ribose 1-phosphate + Adenine  (cytosol)
   Genes: APPSER10_RS05140 or deoD

6. Purine-Nucleoside Phosphorylase (Deoxyguanosine), EC 2.4.2.1, 2.4.2.4
   Deoxyguanosine + phosphate <-> 2-Deoxy-D-ribose 1-phosphate + Guanine  (cytosol)
   Genes: APPSER10_RS05140 or deoD

7. Purine-Nucleoside Phosphorylase (Guanosine), EC 2.4.2.1, 2.4.2.15
   Guanosine + phosphate <-> Guanine + alpha-D-Ribose 1-phosphate  (cytosol)
   Genes: APPSER10_RS05140 or deoD

8. Purine nucleoside:orthophosphate ribosyltransferase
   Nebularine + phosphate <-> Purine + alpha-D-Ribose 1-phosphate  (cytosol)
   Genes: deoD

9. xanthine phosphoribosyltransferase, EC 2.4.2.22, 2.4.2.8
   5-Phospho-alpha-D-ribose 1-diphosphate + Xanthine -> Diphosphate + Xanthosine 5-phosphate  (cytosol)
   Genes: APPSER10_RS03410 or APPSER10_RS01400 or WP_005600318.1

Genes: APPSER10_RS03310, APPSER10_RS03300, APPSER10_RS03860, APPSER10_RS09060, deoD, APPSER10_RS05140, APPSER10_RS03410, APPSER10_RS01400, WP_005600318.1

Subsystem: Purine catabolism